Fatty acid biosynthesis in Lactiplantibacillus plantarum
Subsystem of Lactobacillus plantarum strain HFC8 (Tjmoutinho/Lactobacillus), a genome-scale metabolic model of Lactiplantibacillus plantarum. It holds 18 reactions and 5 genes.
The model file names no subsystems; reactions are grouped by the subsystem or pathway that their identifiers have in BiGG, VMH, KEGG or MetaCyc, so a group may be only a fragment of its pathway.

- NADH + 2 H+ + (2E)-Dodecenoyl-[acp] => NAD + Dodecanoyl-ACP in the cytosol. Dodecanoyl-[acyl-carrier protein]:malonyl-CoA C-acyltransferase(decarboxylating, oxoacyl- and enoyl-reducing) (EC 1.3.1.9, 2.3.1.86), encoded by 1590_._154_._peg_._214.
- Dodecanoyl-ACP + Malonyl-acyl-carrierprotein- => CO2 + 3-oxotetradecanoyl-acp + ACP in the cytosol. dodecanoyl-[acyl-carrier-protein]:malonyl-[acyl-carrier-protein] C-acyltransferase (decarboxylating) (EC 2.3.1.179, 2.3.1.180, 2.3.1.41), encoded by (1590_._154_._peg_._204 or 1590_._154_._peg_._2353) and 1590_._154_._peg_._208.
- CoA + H+ + hexadecanoyl-acp <=> Palmitoyl-CoA + ACP in the cytosol. [Acyl-carrier-protein] acetyltransferase, encoded by 1590_._154_._peg_._206.
- H+ + Malonyl-CoA + ACP <=> CoA + Malonyl-acyl-carrierprotein- in the cytosol. Malonyl-CoA:[acyl-carrier-protein] S-malonyltransferase (EC 2.3.1.39, 2.3.1.85, 2.3.1.86), encoded by 1590_._154_._peg_._206.
- Butyryl-ACP + Malonyl-acyl-carrierprotein- => CO2 + 3-Oxohexanoyl-[acp] + ACP in the cytosol. butyryl-[acyl-carrier protein]:malonyl-[acyl-carrier-protein] C-acyltransferase (decarboxylating) (EC 2.3.1.179, 2.3.1.180, 2.3.1.41), encoded by (1590_._154_._peg_._204 or 1590_._154_._peg_._2353) and 1590_._154_._peg_._208.
- Acetyl-CoA + ACP <=> CoA + Acetyl-ACP in the cytosol. acetyl-CoA:[acyl-carrier-protein] S-acetyltransferase (EC 2.3.1.179, 2.3.1.180, 2.3.1.38), encoded by (1590_._154_._peg_._204 or 1590_._154_._peg_._2353) and 1590_._154_._peg_._208.
- Malonyl-acyl-carrierprotein- + Acetyl-ACP => CO2 + Acetoacetyl-ACP + ACP in the cytosol. Acyl-[acyl-carrier-protein]:malonyl-[acyl-carrier-protein] C-acyltransferase (decarboxylating) (EC 2.3.1.179, 2.3.1.180, 2.3.1.41), encoded by (1590_._154_._peg_._204 or 1590_._154_._peg_._2353) and 1590_._154_._peg_._208.
- H+ + Hexanoyl-ACP + Malonyl-acyl-carrierprotein- => CO2 + 3-oxooctanoyl-acp + ACP in the cytosol. hexanoyl-[acyl-carrier protein]:malonyl-[acyl-carrier-protein] C-acyltransferase (decarboxylating) (EC 2.3.1.179, 2.3.1.180, 2.3.1.41), encoded by (1590_._154_._peg_._204 or 1590_._154_._peg_._2353) and 1590_._154_._peg_._208.
- Decanoyl-ACP + Malonyl-acyl-carrierprotein- => CO2 + 3-oxododecanoyl-acp + ACP in the cytosol. Decanoyl-[acyl-carrier protein]:malonyl-[acyl-carrier-protein] C-acyltransferase (decarboxylating) (EC 2.3.1.179, 2.3.1.180, 2.3.1.41), encoded by (1590_._154_._peg_._204 or 1590_._154_._peg_._2353) and 1590_._154_._peg_._208.
- Myristoyl-ACP + Malonyl-acyl-carrierprotein- => CO2 + 3-oxohexadecanoyl-acp + ACP in the cytosol. Tetradecanoyl-[acyl-carrier protein]:malonyl-[acyl-carrier-protein] C-acyltransferase (decarboxylating) (EC 2.3.1.179, 2.3.1.180, 2.3.1.41), encoded by (1590_._154_._peg_._204 or 1590_._154_._peg_._2353) and 1590_._154_._peg_._208.
- Octanoyl-ACP + Malonyl-acyl-carrierprotein- => CO2 + 3-oxodecanoyl-acp + ACP in the cytosol. Octanoyl-[acyl-carrier protein]:malonyl-[acyl-carrier-protein] C-acyltransferase (decarboxylating) (EC 2.3.1.179, 2.3.1.180, 2.3.1.41), encoded by (1590_._154_._peg_._204 or 1590_._154_._peg_._2353) and 1590_._154_._peg_._208.
- NADH + 2 H+ + (2E)-Decenoyl-[acp] => NAD + Decanoyl-ACP in the cytosol. Decanoyl-[acyl-carrier protein]:malonyl-CoA C-acyltransferase(decarboxylating, oxoacyl- and enoyl-reducing) (EC 1.3.1.9, 2.3.1.86), encoded by 1590_._154_._peg_._214.
- NADH + 2 H+ + But-2-enoyl-[acyl-carrier protein] => NAD + Butyryl-ACP in the cytosol. Butyryl-[acyl-carrier protein]:malonyl-CoA C-acyltransferase(decarboxylating, oxoacyl- and enoyl-reducing) (EC 1.3.1.9, 2.3.1.86), encoded by 1590_._154_._peg_._214.
- NADH + H+ + (2E)-Octadecenoyl-[acp] <=> NAD + Stearoyl-[acyl-carrier protein] in the cytosol. rxn07579 (EC 1.3.1.-, 1.3.1.9), encoded by 1590_._154_._peg_._214.
- NADH + H+ + (2E)-Octenoyl-[acp] => NAD + Octanoyl-ACP in the cytosol. Octanoyl-[acyl-carrier protein]:malonyl-CoA C-acyltransferase(decarboxylating, oxoacyl- and enoyl-reducing) (EC 1.3.1.9, 2.3.1.86), encoded by 1590_._154_._peg_._214.
- NADH + H+ + (2E)-Hexadecenoyl-[acp] => NAD + hexadecanoyl-acp in the cytosol. Hexadecanoyl-[acyl-carrier protein]:malonyl-CoA C-acyltransferase(decarboxylating, oxoacyl- and enoyl-reducing) (EC 1.3.1.9, 2.3.1.86), encoded by 1590_._154_._peg_._214.
- NADH + 2 H+ + (2E)-Tetradecenoyl-[acp] => NAD + Myristoyl-ACP in the cytosol. Tetradecanoyl-[acyl-carrier protein]:malonyl-CoA C-acyltransferase(decarboxylating, oxoacyl- and enoyl-reducing) (EC 1.3.1.9, 2.3.1.86), encoded by 1590_._154_._peg_._214.
- NADH + H+ + (2E)-Hexenoyl-[acp] => NAD + Hexanoyl-ACP in the cytosol. Hexanoyl-[acyl-carrier protein]:malonyl-CoA C-acyltransferase(decarboxylating, oxoacyl- and enoyl-reducing) (EC 1.3.1.9, 2.3.1.86), encoded by 1590_._154_._peg_._214.

Genes: 1590_._154_._peg_._204, 1590_._154_._peg_._2353, 1590_._154_._peg_._208, 1590_._154_._peg_._214, 1590_._154_._peg_._206